One subsystem of heat_YPD_2 (sysyboom/iCNG99), a genome-scale metabolic model of an organism or community that the file does not name: 6 reactions.
The model file names no subsystems; reactions are grouped by the subsystem or pathway that their identifiers have in BiGG, VMH, KEGG or MetaCyc, so a group may be only a fragment of its pathway.

1. rxn04861
   O2 + NADPH + Linoleate + H+ -> NADP + H2O + 9(10)-EpOME  (cytosol)

2. rxn04862
   O2 + NADPH + Linoleate + H+ -> NADP + H2O + 12(13)-EpOME  (cytosol)

3. rxn04861
   O2 + NADPH + Linoleate + H+ -> NADP + H2O + 9(10)-EpOME  (er)

4. rxn04862
   O2 + NADPH + Linoleate + H+ -> NADP + H2O + 12(13)-EpOME  (er)

5. rxn04861
   O2 + NADPH + Linoleate + H+ -> NADP + H2O + 9(10)-EpOME  (ex)

6. rxn04862
   O2 + NADPH + Linoleate + H+ -> NADP + H2O + 12(13)-EpOME  (ex)

Subsystem: Linoleic acid metabolism